# Cardiolipin Biosynthesis CL(22:5(4Z,7Z,10Z,13Z,16Z)/20:5(5Z,8Z,11Z,14Z,17Z)/20:4(5Z,8Z,11Z,14Z)/16:0) (PW344021)

Organism: Mus musculus
Category: Metabolic
Propagated by homology from PW254151

## Description
Cardiolipin (CL) is an important component of the inner mitochondrial membrane where it constitutes about 20% of the total lipid composition. It is essential for the optimal function of numerous enzymes that are involved in mitochondrial energy metabolism (Wikipedia). Cardiolipin biosynthesis occurs mainly in the mitochondria, but there also exists an alternative synthesis route for CDP-diacylglycerol that takes place in the endoplasmic reticulum. This second route may supplement this pathway. All membrane-localized enzymes are coloured dark green in the image. First, dihydroxyacetone phosphate (or glycerone phosphate) from glycolysis is used by the cytosolic enzyme glycerol-3-phosphate dehydrogenase [NAD(+)] to synthesize sn-glycerol 3-phosphate. Second, the mitochondrial outer membrane enzyme glycerol-3-phosphate acyltransferase esterifies an acyl-group to the sn-1 position of sn-glycerol 3-phosphate to form 1-acyl-sn-glycerol 3-phosphate (lysophosphatidic acid or LPA). Third, the enzyme 1-acyl-sn-glycerol-3-phosphate acyltransferase converts LPA into phosphatidic acid (PA or 1,2-diacyl-sn-glycerol 3-phosphate) by esterifying an acyl-group to the sn-2 position of the glycerol backbone. PA is then transferred to the inner mitochondrial membrane to continue cardiolipin synthesis. Fourth, magnesium-dependent phosphatidate cytidylyltransferase catalyzes the conversion of PA into CDP-diacylglycerol. Fifth, CDP-diacylglycerol--glycerol-3-phosphate 3-phosphatidyltransferase synthesizes phosphatidylglycerophosphate (PGP). Sixth, phosphatidylglycerophosphatase and protein-tyrosine phosphatase dephosphorylates PGP to form phosphatidylglycerol (PG). Last, cardiolipin synthase catalyzes the synthesis of cardiolipin by transferring a phosphatidyl group from a second CDP-diacylglycerol to PG. It requires a divalent metal cation cofactor.

## Reactions among these elements
1. Dihydroxyacetone phosphate + NADH => Glycerol 3-phosphate + NAD; catalysed by Glycerol-3-phosphate dehydrogenase [NAD(+)], cytoplasmic (Gpd1)
2. Osbondoyl-CoA + Glycerol 3-phosphate => Coenzyme A + LysoPA(22:5(4Z,7Z,10Z,13Z,16Z)/0:0); catalysed by Glycerol-3-phosphate acyltransferase (Gpam)

## Proteins
Glycerol-3-phosphate dehydrogenase [NAD(+)], cytoplasmic (Gpd1, P13707); Glycerol-3-phosphate dehydrogenase [NAD(+)], cytoplasmic (Gpd1, Q5DTS5); 1-Acyl-sn-glycerol-3-phosphate acyltransferase epsilon (Agpat5, Q9D1E8); 1-acyl-sn-glycerol-3-phosphate acyltransferase epsilon (Agpat5, Q8CGN6); Phosphatidate cytidylyltransferase 2 (Cds2, Q99L43); Phosphatidate cytidylyltransferase 2 (Cds2, Q6NSU1); CDP-diacylglycerol--glycerol-3-phosphate 3-phosphatidyltransferase, mitochondrial (Pgs1, Q8BHF7); CDP-diacylglycerol--glycerol-3-phosphate 3-phosphatidyltransferase, mitochondrial (Pgs1, Q8R4R7); Phosphatidylglycerophosphatase and protein-tyrosine phosphatase 1 (Ptpmt1, Q66GT5); Phosphatidylglycerophosphatase and protein-tyrosine phosphatase 1 (Ptpmt1, Q9D622); Glycerol-3-phosphate acyltransferase; Cardiolipin synthase

## Genes in the diagram
Gpam, Crls1

## Metabolites
CDP-DG(20:4(5Z,8Z,11Z,14Z)/16:0); Coenzyme A; Cytidine monophosphate; Cytidine triphosphate; Dihydroxyacetone phosphate; Eicosapentaenoyl-CoA; Glycerol 3-phosphate; Hydrogen Ion; LysoPA(22:5(4Z,7Z,10Z,13Z,16Z)/0:0); NAD; NADH; Osbondoyl-CoA; PA(22:5(4Z,7Z,10Z,13Z,16Z)/20:5(5Z,8Z,11Z,14Z,17Z)); PG(16:0/16:0); Phosphate; Pyrophosphate; Water